One subsystem of Th2_Cell_SpecificModel (HelikarLab/COMO), a genome-scale metabolic model of Homo sapiens: 206 reactions and 50 genes (part 1 of 2).

1. Fatty Acyl Coenzyme A Desaturase (N-C18:2CoA -> N-C18:3CoA), EC 1.14.99.25
   H+ + Linoleic Coenzyme A + NADH + Oxygen → 2 H2O + Gamma-Linolenoyl Coenzyme A + NAD+  (cytoplasm)
   Genes: FADS2 or FADS1
   Note: for homo sapiens, noted to actually be NADH-cyt b5, using NADH at present NJ

2. Fatty-Acyl Coenzyme A Elongation (N-C18:3CoA), EC 2.3.1.86
   5 H+ + Gamma-Linolenoyl Coenzyme A + Malonyl Coenzyme A + 4 NADPH + Oxygen → CO2 + CoA + Dihomo-Gamma-Linolenyl Coenzyme A + 3 H2O + 4 NADP+  (cytoplasm)
   Genes: ELOVL4 or ELOVL6 or ELOVL5 or ELOVL2
   Note: fatty acid elongation step NJ

3. Fatty Acyl Coenzyme A Desaturase (N-C20:3CoA -> N-C20:4CoA), EC 1.14.19.1
   Dihomo-Gamma-Linolenyl Coenzyme A + H+ + NADH + Oxygen → Arachidonoyl Coenzyme A + 2 H2O + NAD+  (cytoplasm)
   Genes: FADS1
   Note: for homo sapiens, noted to actually be NADH-cyt b5, using NADH at present NJ

4. Fatty-Acyl Coenzyme A Elongation (N-C20:4CoA), EC 2.3.1.86
   Arachidonoyl Coenzyme A + 5 H+ + Malonyl Coenzyme A + 4 NADPH + Oxygen → Adrenoyl Coenzyme A + CO2 + CoA + 3 H2O + 4 NADP+  (cytoplasm)
   Genes: ELOVL4 or ELOVL6 or ELOVL5 or ELOVL2
   Note: fatty acid elongation step NJ

5. HMR 2393, EC 2.3.1.85
   Adrenoyl Coenzyme A + H+ + NADPH + Oxygen → (4Z,7Z,10Z,13Z,16Z)-Docosapentaenoyl Coenzyme A + 2 H2O + NADP+  (cytoplasm)

6. Very-Long-Chain 3-Oxoacyl Coenzyme A Synthase, EC 2.3.1.199
   Adrenoyl Coenzyme A + H+ + Malonyl Coenzyme A → 3-Oxo-Tetracosa-9,12,15,18-All-Cis-Tetraenoyl Coenzyme A + CO2 + CoA  (cytoplasm)
   Genes: ELOVL5 or ELOVL1 or ELOVL4 or ELOVL3 or ELOVL7 or ELOVL6 or ELOVL2

7. HMR 2380, EC 1.14.19.-
   Dihomo-Gamma-Linolenyl Coenzyme A + H+ + NADPH + Oxygen → Arachidonoyl Coenzyme A + 2 H2O + NADP+  (cytoplasm)
   Genes: FADS2 or FADS1 or FADS3

8. Fatty Acyl Coenzyme A Desaturase (N-C22:4CoA -> N-C22:5CoA), EC 1.14.19.1
   Adrenoyl Coenzyme A + H+ + NADH + Oxygen → (4Z,7Z,10Z,13Z,16Z)-Docosapentaenoyl Coenzyme A + 2 H2O + NAD+  (peroxisome)

9. Fatty Acyl Coenzyme A Desaturase (N-C22:5CoA -> N-C22:6CoA), EC 1.14.19.1
   Docosa-7,10,13,16,19-All-Cis-Pentaenoyl Coenzyme A + H+ + NADH + Oxygen → Cervonyl Coenzyme A + 2 H2O + NAD+  (peroxisome)

10. Fatty Acyl Coenzyme A Synthase (N-C8:0CoA), Lumped Reaction, EC 2.3.1.86
   Acetyl Coenzyme A + 9 H+ + 3 Malonyl Coenzyme A + 6 NADPH → 3 CO2 + 3 CoA + 3 H2O + 6 NADP+ + Octanoyl Coenzyme A (N-C8:0 Coenzyme A)  (cytoplasm)
   Genes: FASN

11. Fatty Acyl Coenzyme A Synthase (N-C10:0CoA), EC 2.3.1.86
   3 H+ + Malonyl Coenzyme A + 2 NADPH + Octanoyl Coenzyme A (N-C8:0 Coenzyme A) → CO2 + CoA + Decanoyl Coenzyme A (N-C10:0 Coenzyme A) + H2O + 2 NADP+  (cytoplasm)
   Genes: ((FASN)) or ((FASN) and (ELOVL6)) and ((ELOVL5)) and ((ELOVL2))

12. Fatty-Acyl Coenzyme A Synthase (N-C12:0CoA), EC 2.3.1.86
   Decanoyl Coenzyme A (N-C10:0 Coenzyme A) + 3 H+ + Malonyl Coenzyme A + 2 NADPH → CO2 + CoA + Lauroyl Coenzyme A + H2O + 2 NADP+  (cytoplasm)
   Genes: ((FASN)) or ((FASN) and (ELOVL6)) and ((ELOVL5)) and ((ELOVL2))

13. Fatty-Acyl Coenzyme A Synthase (N-C14:0CoA), EC 2.3.1.86
   Lauroyl Coenzyme A + 3 H+ + Malonyl Coenzyme A + 2 NADPH → CO2 + CoA + H2O + 2 NADP+ + Myristoyl Coenzyme A  (cytoplasm)
   Genes: ((FASN)) or ((FASN) and (ELOVL6)) and ((ELOVL5)) and ((ELOVL2))

14. Fatty-Acyl Coenzyme A Synthase (N-C16:0CoA), EC 2.3.1.86
   3 H+ + Malonyl Coenzyme A + 2 NADPH + Myristoyl Coenzyme A → CO2 + CoA + H2O + 2 NADP+ + Palmitoyl Coenzyme A (N-C16:0 Coenzyme A)  (cytoplasm)
   Genes: ((FASN)) or ((FASN) and (ELOVL6)) and ((ELOVL5)) and ((ELOVL2))

15. Fatty-Acyl Coenzyme A Synthase (N-C18:0CoA), EC 2.3.1.86
   3 H+ + Malonyl Coenzyme A + 2 NADPH + Palmitoyl Coenzyme A (N-C16:0 Coenzyme A) → CO2 + CoA + H2O + 2 NADP+ + Stearoyl Coenzyme A (N-C18:0 Coenzyme A)  (cytoplasm)
   Genes: ((FASN)) or ((FASN) and (ELOVL6)) and ((ELOVL5)) and ((ELOVL2))

16. Stearoyl Coenzyme A Desaturase (N-C18:0CoA -> N-C18:1CoA), EC 1.14.19.1
   H+ + NADH + Oxygen + Stearoyl Coenzyme A (N-C18:0 Coenzyme A) → 2 H2O + NAD+ + Octadecenoyl Coenzyme A (N-C18:1 Coenzyme A)  (cytoplasm)
   Genes: SCD
   Note: for homo sapiens, noted to actually be NADH-cyt b5, using NADH at present NJ

17. HMR 2359, EC 1.14.19.-
   H+ + NADPH + Oxygen + Octadecenoyl Coenzyme A (N-C18:1 Coenzyme A) → 2 H2O + (6Z,9Z)-Octadecadienoyl Coenzyme A + NADP+  (cytoplasm)
   Genes: FADS2 or FADS1 or FADS3

18. Very-Long-Chain 3-Oxoacyl Coenzyme A Synthase, EC 2.3.1.199
   H+ + (6Z,9Z)-Octadecadienoyl Coenzyme A + Malonyl Coenzyme A → 3-Oxo-Eicosadienoyl Coenzyme A + CO2 + CoA  (cytoplasm)
   Genes: ELOVL5 or ELOVL1 or ELOVL4 or ELOVL3 or ELOVL7 or ELOVL6 or ELOVL2

19. Very-Long-Chain 3-Oxoacyl Coenzyme A Reductase, EC 1.1.1.330
   3-Oxo-Eicosadienoyl Coenzyme A + H+ + NADPH → 3(S)-Hydroxy-3-Oxo-Eicosadienoyl Coenzyme A + NADP+  (cytoplasm)
   Genes: HSD17B12

20. Very-Long-Chain (3R)-3-Hydroxyacyl Coenzyme A Dehydratase, EC 4.2.1.134
   3(S)-Hydroxy-3-Oxo-Eicosadienoyl Coenzyme A → Trans,Cis-2,8,11-Eicosatrienoyl Coenzyme A + H2O  (cytoplasm)
   Genes: HACD3 or HIGD2A or HACD1 or HACD4 or HACD2

21. Very-Long-Chain Enoyl Coenzyme A Reductase, EC 1.3.1.93
   Trans,Cis-2,8,11-Eicosatrienoyl Coenzyme A + H+ + NADPH → 8Z,11Z-Eicosadienoyl Coenzyme A + NADP+  (cytoplasm)
   Genes: TECR or TECRL

22. HMR 2365, EC 1.14.19.-
   8Z,11Z-Eicosadienoyl Coenzyme A + H+ + NADPH + Oxygen → 5Z,8Z,11Z-Eicosatrienoyl Coenzyme A + 2 H2O + NADP+  (cytoplasm)
   Genes: FADS2 or FADS1 or FADS3

23. RE3224
   H+ + Malonyl Coenzyme A + Octadecenoyl Coenzyme A (N-C18:1 Coenzyme A) → 3-Oxo-11-Cis-Eicosenoyl Coenzyme A + CO2 + CoA  (cytoplasm)
   Genes: ELOVL4 or ELOVL6 or ELOVL5 or ELOVL2

24. RE3227
   3-Oxo-11-Cis-Eicosenoyl Coenzyme A + H+ + NADPH ⇌ 3(S)-Hydroxy-11-Cis-Eicosenoyl Coenzyme A + NADP+  (cytoplasm)

25. RE3228
   3(S)-Hydroxy-11-Cis-Eicosenoyl Coenzyme A ⇌ Trans,Cis-2,11-Eicosadienoyl Coenzyme A + H2O  (cytoplasm)

26. RE3229
   Trans,Cis-2,11-Eicosadienoyl Coenzyme A + H+ + NADPH ⇌ 11Z-Eicosenoyl Coenzyme A + NADP+  (cytoplasm)

27. RE3225
   11Z-Eicosenoyl Coenzyme A + H+ + Malonyl Coenzyme A → 3-Oxo-13Cis-Docosenoyl Coenzyme A + CO2 + CoA  (cytoplasm)
   Genes: ELOVL4 or ELOVL6 or ELOVL5 or ELOVL2

28. RE3230
   3-Oxo-13Cis-Docosenoyl Coenzyme A + H+ + NADPH ⇌ 3(S)-Hydroxy-13Cis-Docosenoyl Coenzyme A + NADP+  (cytoplasm)

29. RE3231
   3(S)-Hydroxy-13Cis-Docosenoyl Coenzyme A ⇌ Trans,Cis-2,13-Docosadienoyl Coenzyme A + H2O  (cytoplasm)

30. RE3232
   Trans,Cis-2,13-Docosadienoyl Coenzyme A + H+ + NADPH ⇌ Docosenoyl Coenzyme A + NADP+  (cytoplasm)

31. RE3226
   Docosenoyl Coenzyme A + H+ + Malonyl Coenzyme A → 3-Oxo-Cis-15-Tetracosaenoyl Coenzyme A + CO2 + CoA  (cytoplasm)
   Genes: ELOVL4 or ELOVL6 or ELOVL5 or ELOVL2

32. RE3234
   3-Oxo-Cis-15-Tetracosaenoyl Coenzyme A + H+ + NADPH ⇌ 3(S)-Hydroxy-Cis-15-Tetracosaenoyl Coenzyme A + NADP+  (cytoplasm)

33. RE3235, EC 1.1.1.35
   3(S)-Hydroxy-Cis-15-Tetracosaenoyl Coenzyme A ⇌ Trans,Cis-2,15-Tetracosadienoyl Coenzyme A + H2O  (cytoplasm)

34. RE3236
   Trans,Cis-2,15-Tetracosadienoyl Coenzyme A + H+ + NADPH ⇌ NADP+ + Cis-15-Tetracosenoyl Coenzyme A  (cytoplasm)

35. Very-Long-Chain 3-Oxoacyl Coenzyme A Synthase, EC 2.3.1.199
   H+ + Malonyl Coenzyme A + Cis-15-Tetracosenoyl Coenzyme A → 3-Oxo-Hexacosenoyl Coenzyme A + CO2 + CoA  (cytoplasm)
   Genes: ELOVL5 or ELOVL1 or ELOVL4 or ELOVL3 or ELOVL7 or ELOVL6 or ELOVL2

36. Very-Long-Chain 3-Oxoacyl Coenzyme A Reductase, EC 1.1.1.330
   3-Oxo-Hexacosenoyl Coenzyme A + H+ + NADPH → 3(S)-Hydroxy-Hexacosenoyl Coenzyme A + NADP+  (cytoplasm)
   Genes: HSD17B12

37. Very-Long-Chain (3R)-3-Hydroxyacyl Coenzyme A Dehydratase, EC 4.2.1.134
   3(S)-Hydroxy-Hexacosenoyl Coenzyme A → Trans,Cis-2,17-Hexacosadienoyl Coenzyme A + H2O  (cytoplasm)
   Genes: HACD3 or HIGD2A or HACD1 or HACD4 or HACD2

38. Very-Long-Chain Enoyl Coenzyme A Reductase, EC 1.3.1.93
   Trans,Cis-2,17-Hexacosadienoyl Coenzyme A + H+ + NADPH → 17Z-Hexacosenoyl Coenzyme A + NADP+  (cytoplasm)
   Genes: TECR or TECRL

39. RE3237, EC 1.3.99.3
   H2O + Cis-15-Tetracosenoyl Coenzyme A ⇌ CoA + H+ + Nervonic Acid  (cytoplasm)

40. RE3239, EC 1.3.99.3
   Docosenoyl Coenzyme A + H2O ⇌ CoA + 13-Docosenoate + H+  (cytoplasm)

41. Long-Chain-Fatty-Acid Coenzyme A Ligase, EC 6.2.1.3
   ATP + CoA + 13-Docosenoate → Docosenoyl Coenzyme A + AMP + Diphosphate  (cytoplasm)
   Genes: ACSL4 or ACSBG1 or ACSL3 or ACSBG2 or SLC27A2 or ACSL1 or ACSL6 or ACSL5

42. RE3238, EC 1.3.99.3
   11Z-Eicosenoyl Coenzyme A + H2O ⇌ 11-Cis-Eicosenoate + CoA + H+  (cytoplasm)

43. Long-Chain-Fatty-Acid Coenzyme A Ligase, EC 6.2.1.3
   11-Cis-Eicosenoate + ATP + CoA → 11Z-Eicosenoyl Coenzyme A + AMP + Diphosphate  (cytoplasm)
   Genes: ACSL4 or ACSBG1 or ACSL3 or ACSBG2 or SLC27A2 or ACSL1 or ACSL6 or ACSL5

44. RE3244, EC 5.1.99.4
   Trans,Cis-2,9-Octadecadienoyl Coenzyme A + H+ + NADPH ⇌ NADP+ + Octadecenoyl Coenzyme A (N-C18:1 Coenzyme A)  (cytoplasm)
   Note: IT - fixed proton

45. RE3245C, EC 1.14.18.1
   H2O + Octadecenoyl Coenzyme A (N-C18:1 Coenzyme A) ⇌ CoA + H+ + Octadecenoate (N-C18:1)  (cytoplasm)
   Note: IT - fixed proton

46. RE0565, EC 2.3.1.199
   H+ + Malonyl Coenzyme A + Stearoyl Coenzyme A (N-C18:0 Coenzyme A) → 3-Oxoeicosanoyl Coenzyme A + CO2 + CoA  (cytoplasm)
   Genes: ELOVL4 or ELOVL6 or ELOVL5 or ELOVL2

47. RE0566
   3-Oxoeicosanoyl Coenzyme A + H+ + NADPH ⇌ 3-Hydroxyeicosanoyl Coenzyme A + NADP+  (cytoplasm)

48. RE0567
   3-Hydroxyeicosanoyl Coenzyme A ⇌ (2E)-Eicosenoyl Coenzyme A + H2O  (cytoplasm)

49. RE0568
   (2E)-Eicosenoyl Coenzyme A + H+ + NADPH ⇌ Arachidoyl Coenzyme A + NADP+  (cytoplasm)
   Genes: RPL14

50. RE0569
   Arachidoyl Coenzyme A + H+ + Malonyl Coenzyme A → 3-Oxodocosanoyl Coenzyme A + CO2 + CoA  (cytoplasm)
   Genes: ELOVL4 or ELOVL6 or ELOVL5 or ELOVL2

51. RE0570, EC 1.1.1.330
   3-Oxodocosanoyl Coenzyme A + H+ + NADPH ⇌ 3-Hydroxydocosanoyl Coenzyme A + NADP+  (cytoplasm)

52. RE0571, EC 4.2.1.134
   3-Hydroxydocosanoyl Coenzyme A ⇌ (2E)-Docosenoyl Coenzyme A + H2O  (cytoplasm)

53. Very-Long-Chain Enoyl Coenzyme A Reductase, EC 1.3.1.93
   (2E)-Docosenoyl Coenzyme A + H+ + NADPH → Docosanoyl Coenzyme A + NADP+  (cytoplasm)
   Genes: TECR or TECRL

54. Very-Long-Chain 3-Oxoacyl Coenzyme A Synthase, EC 2.3.1.199
   Docosanoyl Coenzyme A + H+ + Malonyl Coenzyme A → 3-Oxotetracosanoyl Coenzyme A + CO2 + CoA  (cytoplasm)
   Genes: ELOVL5 or ELOVL1 or ELOVL4 or ELOVL3 or ELOVL7 or ELOVL6 or ELOVL2

55. RE0574, EC 1.1.1.330
   3-Oxotetracosanoyl Coenzyme A + H+ + NADPH ⇌ 3-Hydroxytetracosanoyl Coenzyme A + NADP+  (cytoplasm)

56. RE0575
   3-Hydroxytetracosanoyl Coenzyme A ⇌ (2E)-Tetracosenoyl Coenzyme A + H2O  (cytoplasm)

57. RE0576
   (2E)-Tetracosenoyl Coenzyme A + H+ + NADPH ⇌ NADP+ + Tetracosanoyl Coenzyme A  (cytoplasm)

58. Very-Long-Chain 3-Oxoacyl Coenzyme A Synthase, EC 2.3.1.199
   H+ + Malonyl Coenzyme A + Tetracosanoyl Coenzyme A → 3-Oxohexacosyl Coenzyme A + CO2 + CoA  (cytoplasm)
   Genes: ELOVL5 or ELOVL1 or ELOVL4 or ELOVL3 or ELOVL7 or ELOVL6 or ELOVL2

59. Very-Long-Chain 3-Oxoacyl Coenzyme A Reductase, EC 1.1.1.330
   3-Oxohexacosyl Coenzyme A + H+ + NADPH → 3-Hydroxyhexacosanoyl Coenzyme A + NADP+  (cytoplasm)
   Genes: HSD17B12

60. Very-Long-Chain (3R)-3-Hydroxyacyl Coenzyme A Dehydratase, EC 4.2.1.134
   3-Hydroxyhexacosanoyl Coenzyme A → (2E)-Hexacosenoyl Coenzyme A + H2O  (cytoplasm)
   Genes: HACD3 or HIGD2A or HACD1 or HACD4 or HACD2

61. Very-Long-Chain Enoyl Coenzyme A Reductase, EC 1.3.1.93
   (2E)-Hexacosenoyl Coenzyme A + H+ + NADPH → Hexacosanoyl Coenzyme A + NADP+  (cytoplasm)
   Genes: TECR or TECRL

62. Very-Long-Chain 3-Oxoacyl Coenzyme A Synthase, EC 2.3.1.199
   H+ + Malonyl Coenzyme A + Palmitoyl Coenzyme A (N-C16:0 Coenzyme A) → 3-Oxooctadecanoyl Coenzyme A + CO2 + CoA  (cytoplasm)
   Genes: ELOVL5 or ELOVL1 or ELOVL4 or ELOVL3 or ELOVL7 or ELOVL6 or ELOVL2

63. RE0581, EC 1.1.1.2
   3-Oxooctadecanoyl Coenzyme A + H+ + NADPH ⇌ 3-Hydroxyoctadecanoyl Coenzyme A + NADP+  (cytoplasm)

64. Very-Long-Chain (3R)-3-Hydroxyacyl Coenzyme A Dehydratase, EC 4.2.1.134
   3-Hydroxyoctadecanoyl Coenzyme A → H2O + (2E)-Octadecenoyl Coenzyme A  (cytoplasm)
   Genes: HACD3 or HIGD2A or HACD1 or HACD4 or HACD2

65. RE0583C, EC 2.7.4.6
   NADPH + (2E)-Octadecenoyl Coenzyme A → 3 H+ + NADP+ + Stearoyl Coenzyme A (N-C18:0 Coenzyme A)  (cytoplasm)

66. Stearoyl Coenzyme A 9-Desaturase, EC 1.14.19.1
   H+ + NADPH + Oxygen + Palmitoyl Coenzyme A (N-C16:0 Coenzyme A) → 2 H2O + Palmitoleyl Coenzyme A + NADP+  (cytoplasm)
   Genes: SCD or SCD5

67. RE3241, EC 2.3.1.16
   H+ + Palmitoleyl Coenzyme A + Malonyl Coenzyme A → 3-Oxo-Cis-9-Octadecenoyl Coenzyme A + CO2 + CoA  (cytoplasm)
   Genes: ELOVL4 or ELOVL6 or ELOVL5 or ELOVL2

68. RE3242, EC 2.3.1.16
   3-Oxo-Cis-9-Octadecenoyl Coenzyme A + H+ + NADPH ⇌ 3(S)-Hydroxy-Cis-9-Octadecenoyl Coenzyme A + NADP+  (cytoplasm)

69. RE3243, EC 4.2.1.17
   3(S)-Hydroxy-Cis-9-Octadecenoyl Coenzyme A ⇌ Trans,Cis-2,9-Octadecadienoyl Coenzyme A + H2O  (cytoplasm)

70. Long-Chain-Fatty-Acid Coenzyme A Ligase, EC 6.2.1.3
   ATP + CoA + Dodecanoic Acid → AMP + Lauroyl Coenzyme A + Diphosphate  (cytoplasm)
   Genes: ACSL4 or ACSBG1 or ACSL3 or ACSBG2 or SLC27A2 or ACSL1 or ACSL6 or ACSL5

71. Long-Chain-Fatty-Acid Coenzyme A Ligase, EC 6.2.1.3
   Tridecanoic Acid + ATP + CoA → Tridecanoyl Coenzyme A + AMP + Diphosphate  (cytoplasm)
   Genes: ACSL4 or ACSBG1 or ACSL3 or ACSBG2 or SLC27A2 or ACSL1 or ACSL6 or ACSL5

72. Long-Chain-Fatty-Acid Coenzyme A Ligase, EC 6.2.1.3
   ATP + CoA + 9E-Tetradecenoic Acid (N-C14:1) → 9E-Tetradecenoyl Coenzyme A + AMP + Diphosphate  (cytoplasm)
   Genes: ACSL4 or ACSBG1 or ACSL3 or ACSBG2 or SLC27A2 or ACSL1 or ACSL6 or ACSL5

73. Long-Chain-Fatty-Acid Coenzyme A Ligase, EC 6.2.1.3
   7Z-Tetradecenoic Acid + ATP + CoA → Cis-Myrist-7-Enoyl Coenzyme A + AMP + Diphosphate  (cytoplasm)
   Genes: ACSL4 or ACSBG1 or ACSL3 or ACSBG2 or SLC27A2 or ACSL1 or ACSL6 or ACSL5

74. Long-Chain-Fatty-Acid Coenzyme A Ligase, EC 6.2.1.3
   5Z-Tetradecenoic Acid + ATP + CoA → 5Z-Tetradecenoyl Coenzyme A + AMP + Diphosphate  (cytoplasm)
   Genes: ACSL4 or ACSBG1 or ACSL3 or ACSBG2 or SLC27A2 or ACSL1 or ACSL6 or ACSL5

75. Long-Chain-Fatty-Acid Coenzyme A Ligase, EC 6.2.1.3
   7Z-Hexadecenoic Acid + ATP + CoA → 7Z-Hexadecenoyl Coenzyme A + AMP + Diphosphate  (cytoplasm)
   Genes: ACSL4 or ACSBG1 or ACSL3 or ACSBG2 or SLC27A2 or ACSL1 or ACSL6 or ACSL5

76. Long-Chain-Fatty-Acid Coenzyme A Ligase, EC 6.2.1.3
   10Z-Heptadecenoic Acid + ATP + CoA → 10Z-Heptadecenoyl Coenzyme A + AMP + Diphosphate  (cytoplasm)
   Genes: ACSL4 or ACSBG1 or ACSL3 or ACSBG2 or SLC27A2 or ACSL1 or ACSL6 or ACSL5

77. Long-Chain-Fatty-Acid Coenzyme A Ligase, EC 6.2.1.3
   9Z-Heptadecenoic Acid + ATP + CoA → 9Z-Heptadecenoyl Coenzyme A + AMP + Diphosphate  (cytoplasm)
   Genes: ACSL4 or ACSBG1 or ACSL3 or ACSBG2 or SLC27A2 or ACSL1 or ACSL6 or ACSL5

78. Long-Chain-Fatty-Acid Coenzyme A Ligase, EC 6.2.1.3
   13Z-Octadecenoic Acid + ATP + CoA → 13Z-Octadecenoyl Coenzyme A + AMP + Diphosphate  (cytoplasm)
   Genes: ACSL4 or ACSBG1 or ACSL3 or ACSBG2 or SLC27A2 or ACSL1 or ACSL6 or ACSL5

79. Long-Chain-Fatty-Acid Coenzyme A Ligase, EC 6.2.1.3
   ATP + CoA + Vaccenic Acid → AMP + Diphosphate + 11Z-Octadecenoyl Coenzyme A  (cytoplasm)
   Genes: ACSL4 or ACSBG1 or ACSL3 or ACSBG2 or SLC27A2 or ACSL1 or ACSL6 or ACSL5

80. Very-Long-Chain 3-Oxoacyl Coenzyme A Synthase, EC 2.3.1.199
   H+ + Malonyl Coenzyme A + 11Z-Octadecenoyl Coenzyme A → 3-Oxo-13-Cis-Eicosenoyl Coenzyme A + CO2 + CoA  (cytoplasm)
   Genes: ELOVL5 or ELOVL1 or ELOVL4 or ELOVL3 or ELOVL7 or ELOVL6 or ELOVL2

81. Very-Long-Chain 3-Oxoacyl Coenzyme A Reductase, EC 1.1.1.330
   3-Oxo-13-Cis-Eicosenoyl Coenzyme A + H+ + NADPH → 3(S)-Hydroxy-13-Cis-Eicosenoyl Coenzyme A + NADP+  (cytoplasm)
   Genes: HSD17B12

82. Very-Long-Chain (3R)-3-Hydroxyacyl Coenzyme A Dehydratase, EC 4.2.1.134
   3(S)-Hydroxy-13-Cis-Eicosenoyl Coenzyme A → Trans,Cis-2,13-Eicosadienoyl Coenzyme A + H2O  (cytoplasm)
   Genes: HACD3 or HIGD2A or HACD1 or HACD4 or HACD2

83. Very-Long-Chain Enoyl Coenzyme A Reductase, EC 1.3.1.93
   Trans,Cis-2,13-Eicosadienoyl Coenzyme A + H+ + NADPH → 13Z-Eicosenoyl Coenzyme A + NADP+  (cytoplasm)
   Genes: TECR or TECRL

84. Long-Chain-Fatty-Acid Coenzyme A Ligase, EC 6.2.1.3
   ATP + CoA + (9E)-Octadecenoic Acid → 9E-Octadecenoic Acid + AMP + Diphosphate  (cytoplasm)
   Genes: ACSL4 or ACSBG1 or ACSL3 or ACSBG2 or SLC27A2 or ACSL1 or ACSL6 or ACSL5

85. Long-Chain-Fatty-Acid Coenzyme A Ligase, EC 6.2.1.3
   7Z-Octadecenoic Acid + ATP + CoA → 13Z-Octadecenoyl Coenzyme A + AMP + Diphosphate  (cytoplasm)
   Genes: ACSL4 or ACSBG1 or ACSL3 or ACSBG2 or SLC27A2 or ACSL1 or ACSL6 or ACSL5

86. Long-Chain-Fatty-Acid Coenzyme A Ligase, EC 6.2.1.3
   Nonadecanoic Acid + ATP + CoA → Nonadecanoyl Coenzyme A + AMP + Diphosphate  (cytoplasm)
   Genes: ACSL4 or ACSBG1 or ACSL3 or ACSBG2 or SLC27A2 or ACSL1 or ACSL6 or ACSL5

87. Very-Long-Chain 3-Oxoacyl Coenzyme A Synthase, EC 2.3.1.199
   Nonadecanoyl Coenzyme A + H+ + Malonyl Coenzyme A → 3-Oxoheneicosanoyl Coenzyme A + CO2 + CoA  (cytoplasm)
   Genes: ELOVL5 or ELOVL1 or ELOVL4 or ELOVL3 or ELOVL7 or ELOVL6 or ELOVL2

88. Very-Long-Chain 3-Oxoacyl Coenzyme A Reductase, EC 1.1.1.330
   3-Oxoheneicosanoyl Coenzyme A + H+ + NADPH → 3-Hydroxyheneicosanoyl Coenzyme A + NADP+  (cytoplasm)
   Genes: HSD17B12

89. Very-Long-Chain (3R)-3-Hydroxyacyl Coenzyme A Dehydratase, EC 4.2.1.134
   3-Hydroxyheneicosanoyl Coenzyme A → (2E)-Heneicosenoyl Coenzyme A + H2O  (cytoplasm)
   Genes: HACD3 or HIGD2A or HACD1 or HACD4 or HACD2

90. Very-Long-Chain Enoyl Coenzyme A Reductase, EC 1.3.1.93
   (2E)-Heneicosenoyl Coenzyme A + H+ + NADPH → Heneicosanoyl Coenzyme A + NADP+  (cytoplasm)
   Genes: TECR or TECRL

91. Very-Long-Chain 3-Oxoacyl Coenzyme A Synthase, EC 2.3.1.199
   Heneicosanoyl Coenzyme A + H+ + Malonyl Coenzyme A → 3-Oxotricosanoyl Coenzyme A + CO2 + CoA  (cytoplasm)
   Genes: ELOVL5 or ELOVL1 or ELOVL4 or ELOVL3 or ELOVL7 or ELOVL6 or ELOVL2

92. Very-Long-Chain 3-Oxoacyl Coenzyme A Reductase, EC 1.1.1.330
   3-Oxotricosanoyl Coenzyme A + H+ + NADPH → 3-Hydroxytricosanoyl Coenzyme A + NADP+  (cytoplasm)
   Genes: HSD17B12

93. Very-Long-Chain (3R)-3-Hydroxyacyl Coenzyme A Dehydratase, EC 4.2.1.134
   3-Hydroxytricosanoyl Coenzyme A → (2E)-Tricosenoyl Coenzyme A + H2O  (cytoplasm)
   Genes: HACD3 or HIGD2A or HACD1 or HACD4 or HACD2

94. Very-Long-Chain Enoyl Coenzyme A Reductase, EC 1.3.1.93
   (2E)-Tricosenoyl Coenzyme A + H+ + NADPH → Tricosanoyl Coenzyme A + NADP+  (cytoplasm)
   Genes: TECR

95. Long-Chain-Fatty-Acid Coenzyme A Ligase, EC 6.2.1.3
   13Z-Eicosenoic Acid + ATP + CoA → 13Z-Eicosenoyl Coenzyme A + AMP + Diphosphate  (cytoplasm)
   Genes: ACSL4 or ACSBG1 or ACSL3 or ACSBG2 or SLC27A2 or ACSL1 or ACSL6 or ACSL5

96. Long-Chain-Fatty-Acid Coenzyme A Ligase, EC 6.2.1.3
   9Z-Eicosenoic Acid + ATP + CoA → 9Z-Eicosenoyl Coenzyme A + AMP + Diphosphate  (cytoplasm)
   Genes: ACSL4 or ACSBG1 or ACSL3 or ACSBG2 or SLC27A2 or ACSL1 or ACSL6 or ACSL5

97. Very-Long-Chain 3-Oxoacyl Coenzyme A Synthase, EC 2.3.1.199
   9Z-Eicosenoyl Coenzyme A + H+ + Malonyl Coenzyme A → 3-Oxo-11Cis-Docosenoyl Coenzyme A + CO2 + CoA  (cytoplasm)
   Genes: ELOVL5 or ELOVL1 or ELOVL4 or ELOVL3 or ELOVL7 or ELOVL6 or ELOVL2

98. Very-Long-Chain 3-Oxoacyl Coenzyme A Reductase, EC 1.1.1.330
   3-Oxo-11Cis-Docosenoyl Coenzyme A + H+ + NADPH → 3(S)-Hydroxy-11Cis-Docosenoyl Coenzyme A + NADP+  (cytoplasm)
   Genes: HSD17B12

99. Very-Long-Chain (3R)-3-Hydroxyacyl Coenzyme A Dehydratase, EC 4.2.1.134
   3(S)-Hydroxy-11Cis-Docosenoyl Coenzyme A → Trans,Cis-2,11-Docosadienoyl Coenzyme A + H2O  (cytoplasm)
   Genes: HACD3 or HIGD2A or HACD1 or HACD4 or HACD2

100. Very-Long-Chain Enoyl Coenzyme A Reductase, EC 1.3.1.93
   Trans,Cis-2,11-Docosadienoyl Coenzyme A + H+ + NADPH → 11Z-Docosenoyl Coenzyme A + NADP+  (cytoplasm)
   Genes: TECR or TECRL

101. Long-Chain-Fatty-Acid Coenzyme A Ligase, EC 6.2.1.3
   8Z,11Z-Eicosadienoic Acid + ATP + CoA → 8Z,11Z-Eicosadienoyl Coenzyme A + AMP + Diphosphate  (cytoplasm)
   Genes: ACSL4 or ACSBG1 or ACSL3 or ACSBG2 or SLC27A2 or ACSL1 or ACSL6 or ACSL5

102. Long-Chain-Fatty-Acid Coenzyme A Ligase, EC 6.2.1.3
   5Z,8Z,11Z-Eicosatrienoic Acid + ATP + CoA → 5Z,8Z,11Z-Eicosatrienoyl Coenzyme A + AMP + H+ + Diphosphate  (cytoplasm)
   Genes: ACSL4 or ACSBG1 or ACSL3 or ACSBG2 or SLC27A2 or ACSL1 or ACSL6 or ACSL5

103. Long-Chain-Fatty-Acid Coenzyme A Ligase, EC 6.2.1.3
   Heneicosanoic Acid + ATP + CoA → Heneicosanoyl Coenzyme A + AMP + Diphosphate  (cytoplasm)
   Genes: ACSL4 or ACSBG1 or ACSL3 or ACSBG2 or SLC27A2 or ACSL1 or ACSL6 or ACSL5

104. Long-Chain-Fatty-Acid Coenzyme A Ligase, EC 6.2.1.3
   11Z-Docosenoic Acid + ATP + CoA → 11Z-Docosenoyl Coenzyme A + AMP + Diphosphate  (cytoplasm)
   Genes: ACSL4 or ACSBG1 or ACSL3 or ACSBG2 or SLC27A2 or ACSL1 or ACSL6 or ACSL5

105. Long-Chain-Fatty-Acid Coenzyme A Ligase, EC 6.2.1.3
   Tricosanoic Acid + ATP + CoA → Tricosanoyl Coenzyme A + AMP + Diphosphate  (cytoplasm)
   Genes: ACSL4 or ACSBG1 or ACSL3 or ACSBG2 or SLC27A2 or ACSL1 or ACSL6 or ACSL5

106. Long-Chain-Fatty-Acid Coenzyme A Ligase, EC 6.2.1.3
   17Z-Hexacosenoic Acid + ATP + CoA → 17Z-Hexacosenoyl Coenzyme A + AMP + Diphosphate  (cytoplasm)
   Genes: ACSL4 or ACSBG1 or ACSL3 or ACSBG2 or SLC27A2 or ACSL1 or ACSL6 or ACSL5

107. Long-Chain-Fatty-Acid Coenzyme A Ligase, EC 6.2.1.3
   11Z,14Z,17Z-Eicosatrienoic Acid + ATP + CoA → 11Z,14Z,17Z-Eicosatrienoyl Coenzyme A + AMP + Diphosphate  (cytoplasm)
   Genes: ACSL4 or ACSBG1 or ACSL3 or ACSBG2 or SLC27A2 or ACSL1 or ACSL6 or ACSL5

108. Very-Long-Chain 3-Oxoacyl Coenzyme A Synthase, EC 2.3.1.199
   11Z,14Z,17Z-Eicosatrienoyl Coenzyme A + H+ + Malonyl Coenzyme A → 3-Oxo-Docosa-13,16,19-All-Cis-Trienoyl Coenzyme A + CO2 + CoA  (cytoplasm)
   Genes: ELOVL5 or ELOVL1 or ELOVL4 or ELOVL3 or ELOVL7 or ELOVL6 or ELOVL2

109. Very-Long-Chain 3-Oxoacyl Coenzyme A Reductase, EC 1.1.1.330
   3-Oxo-Docosa-13,16,19-All-Cis-Trienoyl Coenzyme A + H+ + NADPH → 3(S)-Hydroxy-Docosa-13,16,19-All-Cis-Trienoyl Coenzyme A + NADP+  (cytoplasm)
   Genes: HSD17B12

110. Very-Long-Chain (3R)-3-Hydroxyacyl Coenzyme A Dehydratase, EC 4.2.1.134
   3(S)-Hydroxy-Docosa-13,16,19-All-Cis-Trienoyl Coenzyme A → Trans,Cis,Cis,Cis-2,13,16,19-Docosatetraenoyl Coenzyme A + H2O  (cytoplasm)
   Genes: HACD3 or HIGD2A or HACD1 or HACD4 or HACD2

111. Very-Long-Chain Enoyl Coenzyme A Reductase, EC 1.3.1.93
   Trans,Cis,Cis,Cis-2,13,16,19-Docosatetraenoyl Coenzyme A + H+ + NADPH → 13Z,16Z,19Z-Docosatrienoyl Coenzyme A + NADP+  (cytoplasm)
   Genes: TECR or TECRL

112. Long-Chain-Fatty-Acid Coenzyme A Ligase, EC 6.2.1.3
   13Z,16Z,19Z-Docosatrienoic Acid + ATP + CoA → 13Z,16Z,19Z-Docosatrienoyl Coenzyme A + AMP + Diphosphate  (cytoplasm)
   Genes: ACSL4 or ACSBG1 or ACSL3 or ACSBG2 or SLC27A2 or ACSL1 or ACSL6 or ACSL5

Subsystem: Fatty acid synthesis